BV (cumbof/muODE): methylgallate degradation
Organism: an organism or community that the file does not name
4 reactions and 3 genes.

1. oxaloacetate carboxy-lyase (pyruvate-forming), EC 1.1.1.40
   H+ + Oxaloacetate → CO2 + Pyruvate  (cytosol)
   Genes: CP000139_1_2002 or CP000139_1_249 or CP000139_1_2514
   KEGG R00217; MetaNetX MNXR102097

2. D-4-Hydroxy-2-oxoglutarate glyoxylate-lyase, EC 4.1.1.112
   (2R)-2-hydroxy-4-oxopentanedioate ⇌ Pyruvate + Glyoxalate  (cytosol)
   Genes: CP000139_1_2002 or CP000139_1_2514

3. 2-Hydroxyethylenedicarboxylate carboxy-lyase (pyruvate-forming), EC 4.1.1.112
   H+ + enol-Oxaloacetate → CO2 + Pyruvate  (cytosol)
   Genes: CP000139_1_2002 or CP000139_1_2514
   KEGG R00217; MetaNetX MNXR102097

4. methyloxaloacetate carboxy-lyase (2-oxobutanoate-forming), EC 4.1.1.112
   H+ + Methyloxaloacetate → CO2 + 2-Oxobutyrate  (cytosol)
   Genes: CP000139_1_2002 or CP000139_1_2514
   KEGG R00995; MetaNetX MNXR106780